Metabolic pathways - Siminovitchia fortis (part 1 of 7)
KEGG pathway sfor01100
Organism: Siminovitchia fortis (Prokaryotes > Bacteria > Bacilli > Siminovitchia)
Derived from the reference map by orthology, which does not show that the pathway is active here.
Class: Pathway map

Fatty acid biosynthesis, elongation (module M00083, complete in this genome)
1) Acetyl-[acyl-carrier protein] + Malonyl-[acyl-carrier protein] <=> Acetoacetyl-[acp]. Acetyl-[acyl-carrier protein] + Malonyl-[acyl-carrier protein] <=> Acetoacetyl-[acp] + CO2 + Acyl-carrier protein (R04355, EC 2.3.1.179). Catalysed by 3-oxoacyl-[acyl-carrier-protein] synthase II: fabF (QNH23_09450).
2) Acetoacetyl-[acp] <=> (3R)-3-Hydroxybutanoyl-[acyl-carrier protein]. (3R)-3-Hydroxybutanoyl-[acyl-carrier protein] + NADP+ <=> Acetoacetyl-[acp] + NADPH + H+ (R04533, EC 1.1.1.100). Catalysed by 3-oxoacyl-[acyl-carrier protein] reductase: QNH23_03845, QNH23_07165, QNH23_07735, fabG (QNH23_08195), QNH23_08960, QNH23_12475, QNH23_16365, QNH23_16740.
3) (3R)-3-Hydroxybutanoyl-[acyl-carrier protein] <=> But-2-enoyl-[acyl-carrier protein]. (3R)-3-Hydroxybutanoyl-[acyl-carrier protein] <=> But-2-enoyl-[acyl-carrier protein] + H2O (R04428, EC 4.2.1.59). Catalysed by 3-hydroxyacyl-[acyl-carrier-protein] dehydratase: fabZ (QNH23_17970).
4) But-2-enoyl-[acyl-carrier protein] <=> Butyryl-[acp]. Butyryl-[acp] + NAD+ <=> But-2-enoyl-[acyl-carrier protein] + NADH + H+ (R04429, EC 1.3.1.9). Catalysed by enoyl-[acyl-carrier protein] reductase I: fabI (QNH23_09335); enoyl-[acyl-carrier protein] reductase II: QNH23_06225. Alternatively: Butyryl-[acp] + NADP+ <=> But-2-enoyl-[acyl-carrier protein] + NADPH + H+ (R04430, EC 1.3.1.10, 1.3.1.104). Catalysed by enoyl-[acyl-carrier protein] reductase I: fabI; enoyl-[acyl-carrier protein] reductase III: fabL (QNH23_10385).
5) Butyryl-[acp] + Malonyl-[acyl-carrier protein] <=> 3-Oxohexanoyl-[acp]. Butyryl-[acp] + Malonyl-[acyl-carrier protein] <=> 3-Oxohexanoyl-[acp] + CO2 + Acyl-carrier protein (R04952, EC 2.3.1.179). Catalysed by 3-oxoacyl-[acyl-carrier-protein] synthase II: fabF.
6) 3-Oxohexanoyl-[acp] <=> (3R)-3-Hydroxyhexanoyl-[acyl-carrier protein]. (3R)-3-Hydroxyhexanoyl-[acyl-carrier protein] + NADP+ <=> 3-Oxohexanoyl-[acp] + NADPH + H+ (R04953, EC 1.1.1.100). Catalysed by 3-oxoacyl-[acyl-carrier protein] reductase: QNH23_03845, QNH23_07165, QNH23_07735, fabG, QNH23_08960, QNH23_12475, QNH23_16365, QNH23_16740.
7) (3R)-3-Hydroxyhexanoyl-[acyl-carrier protein] <=> trans-Hex-2-enoyl-[acp]. (3R)-3-Hydroxyhexanoyl-[acyl-carrier protein] <=> trans-Hex-2-enoyl-[acp] + H2O (R04954, EC 4.2.1.59). Catalysed by 3-hydroxyacyl-[acyl-carrier-protein] dehydratase: fabZ.
8) trans-Hex-2-enoyl-[acp] <=> Hexanoyl-[acp]. Hexanoyl-[acp] + NAD+ <=> trans-Hex-2-enoyl-[acp] + NADH + H+ (R04955, EC 1.3.1.9). Catalysed by enoyl-[acyl-carrier protein] reductase I: fabI; enoyl-[acyl-carrier protein] reductase II: QNH23_06225. Alternatively: Hexanoyl-[acp] + NADP+ <=> trans-Hex-2-enoyl-[acp] + NADPH + H+ (R04956, EC 1.3.1.10, 1.3.1.104). Catalysed by enoyl-[acyl-carrier protein] reductase I: fabI; enoyl-[acyl-carrier protein] reductase III: fabL.
9) Hexanoyl-[acp] + Malonyl-[acyl-carrier protein] <=> 3-Oxooctanoyl-[acp]. Hexanoyl-[acp] + Malonyl-[acyl-carrier protein] <=> 3-Oxooctanoyl-[acp] + CO2 + Acyl-carrier protein (R04957, EC 2.3.1.179). Catalysed by 3-oxoacyl-[acyl-carrier-protein] synthase II: fabF.
10) 3-Oxooctanoyl-[acp] <=> (3R)-3-Hydroxyoctanoyl-[acyl-carrier protein]. (3R)-3-Hydroxyoctanoyl-[acyl-carrier protein] + NADP+ <=> 3-Oxooctanoyl-[acp] + NADPH + H+ (R04536, EC 1.1.1.100). Catalysed by 3-oxoacyl-[acyl-carrier protein] reductase: QNH23_03845, QNH23_07165, QNH23_07735, fabG, QNH23_08960, QNH23_12475, QNH23_16365, QNH23_16740.
11) (3R)-3-Hydroxyoctanoyl-[acyl-carrier protein] <=> trans-Oct-2-enoyl-[acp]. (3R)-3-Hydroxyoctanoyl-[acyl-carrier protein] <=> trans-Oct-2-enoyl-[acp] + H2O (R04537, EC 4.2.1.59). Catalysed by 3-hydroxyacyl-[acyl-carrier-protein] dehydratase: fabZ.
12) trans-Oct-2-enoyl-[acp] <=> Octanoyl-[acp]. Octanoyl-[acp] + NAD+ <=> trans-Oct-2-enoyl-[acp] + NADH + H+ (R04958, EC 1.3.1.9). Catalysed by enoyl-[acyl-carrier protein] reductase I: fabI; enoyl-[acyl-carrier protein] reductase II: QNH23_06225. Alternatively: Octanoyl-[acp] + NADP+ <=> trans-Oct-2-enoyl-[acp] + NADPH + H+ (R04959, EC 1.3.1.10, 1.3.1.104). Catalysed by enoyl-[acyl-carrier protein] reductase I: fabI; enoyl-[acyl-carrier protein] reductase III: fabL.
13) Octanoyl-[acp] + Malonyl-[acyl-carrier protein] <=> 3-Oxodecanoyl-[acp]. Octanoyl-[acp] + Malonyl-[acyl-carrier protein] <=> 3-Oxodecanoyl-[acp] + CO2 + Acyl-carrier protein (R04960, EC 2.3.1.179). Catalysed by 3-oxoacyl-[acyl-carrier-protein] synthase II: fabF.
14) 3-Oxodecanoyl-[acp] <=> (3R)-3-Hydroxydecanoyl-[acyl-carrier protein]. (3R)-3-Hydroxydecanoyl-[acyl-carrier protein] + NADP+ <=> 3-Oxodecanoyl-[acp] + NADPH (R04534, EC 1.1.1.100). Catalysed by 3-oxoacyl-[acyl-carrier protein] reductase: QNH23_03845, QNH23_07165, QNH23_07735, fabG, QNH23_08960, QNH23_12475, QNH23_16365, QNH23_16740.
15) (3R)-3-Hydroxydecanoyl-[acyl-carrier protein] <=> trans-Dec-2-enoyl-[acp]. (3R)-3-Hydroxydecanoyl-[acyl-carrier protein] <=> trans-Dec-2-enoyl-[acp] + H2O (R04535, EC 4.2.1.59). Catalysed by 3-hydroxyacyl-[acyl-carrier-protein] dehydratase: fabZ.
16) trans-Dec-2-enoyl-[acp] <=> Decanoyl-[acp]. Decanoyl-[acp] + NAD+ <=> trans-Dec-2-enoyl-[acp] + NADH + H+ (R04961, EC 1.3.1.9). Catalysed by enoyl-[acyl-carrier protein] reductase I: fabI; enoyl-[acyl-carrier protein] reductase II: QNH23_06225. Alternatively: Decanoyl-[acp] + NADP+ <=> trans-Dec-2-enoyl-[acp] + NADPH + H+ (R04962, EC 1.3.1.10, 1.3.1.104). Catalysed by enoyl-[acyl-carrier protein] reductase I: fabI; enoyl-[acyl-carrier protein] reductase III: fabL.
17) Decanoyl-[acp] + Malonyl-[acyl-carrier protein] <=> 3-Oxododecanoyl-[acp]. Decanoyl-[acp] + Malonyl-[acyl-carrier protein] <=> 3-Oxododecanoyl-[acp] + CO2 + Acyl-carrier protein (R04963, EC 2.3.1.179). Catalysed by 3-oxoacyl-[acyl-carrier-protein] synthase II: fabF.
18) 3-Oxododecanoyl-[acp] <=> (3R)-3-Hydroxydodecanoyl-[acyl-carrier protein]. (3R)-3-Hydroxydodecanoyl-[acyl-carrier protein] + NADP+ <=> 3-Oxododecanoyl-[acp] + NADPH + H+ (R04964, EC 1.1.1.100). Catalysed by 3-oxoacyl-[acyl-carrier protein] reductase: QNH23_03845, QNH23_07165, QNH23_07735, fabG, QNH23_08960, QNH23_12475, QNH23_16365, QNH23_16740.
19) (3R)-3-Hydroxydodecanoyl-[acyl-carrier protein] <=> trans-Dodec-2-enoyl-[acp]. (3R)-3-Hydroxydodecanoyl-[acyl-carrier protein] <=> trans-Dodec-2-enoyl-[acp] + H2O (R04965, EC 4.2.1.59). Catalysed by 3-hydroxyacyl-[acyl-carrier-protein] dehydratase: fabZ.
20) trans-Dodec-2-enoyl-[acp] <=> Dodecanoyl-[acyl-carrier protein]. Dodecanoyl-[acyl-carrier protein] + NAD+ <=> trans-Dodec-2-enoyl-[acp] + NADH + H+ (R04724, EC 1.3.1.9). Catalysed by enoyl-[acyl-carrier protein] reductase I: fabI; enoyl-[acyl-carrier protein] reductase II: QNH23_06225. Alternatively: Dodecanoyl-[acyl-carrier protein] + NADP+ <=> trans-Dodec-2-enoyl-[acp] + NADPH + H+ (R04725, EC 1.3.1.10, 1.3.1.104). Catalysed by enoyl-[acyl-carrier protein] reductase I: fabI; enoyl-[acyl-carrier protein] reductase III: fabL.
21) Dodecanoyl-[acyl-carrier protein] + Malonyl-[acyl-carrier protein] <=> 3-Oxotetradecanoyl-[acp]. Dodecanoyl-[acyl-carrier protein] + Malonyl-[acyl-carrier protein] <=> 3-Oxotetradecanoyl-[acp] + CO2 + Acyl-carrier protein (R04726, EC 2.3.1.179). Catalysed by 3-oxoacyl-[acyl-carrier-protein] synthase II: fabF.
22) 3-Oxotetradecanoyl-[acp] <=> (3R)-3-Hydroxytetradecanoyl-[acyl-carrier protein]. (3R)-3-Hydroxytetradecanoyl-[acyl-carrier protein] + NADP+ <=> 3-Oxotetradecanoyl-[acp] + NADPH + H+ (R04566, EC 1.1.1.100). Catalysed by 3-oxoacyl-[acyl-carrier protein] reductase: QNH23_03845, QNH23_07165, QNH23_07735, fabG, QNH23_08960, QNH23_12475, QNH23_16365, QNH23_16740.
23) (3R)-3-Hydroxytetradecanoyl-[acyl-carrier protein] <=> trans-Tetradec-2-enoyl-[acp]. (3R)-3-Hydroxytetradecanoyl-[acyl-carrier protein] <=> trans-Tetradec-2-enoyl-[acp] + H2O (R04568, EC 4.2.1.59). Catalysed by 3-hydroxyacyl-[acyl-carrier-protein] dehydratase: fabZ.
24) trans-Tetradec-2-enoyl-[acp] <=> Tetradecanoyl-[acp]. Tetradecanoyl-[acp] + NAD+ <=> trans-Tetradec-2-enoyl-[acp] + NADH + H+ (R04966, EC 1.3.1.9). Catalysed by enoyl-[acyl-carrier protein] reductase I: fabI; enoyl-[acyl-carrier protein] reductase II: QNH23_06225. Alternatively: Tetradecanoyl-[acp] + NADP+ <=> trans-Tetradec-2-enoyl-[acp] + NADPH + H+ (R04967, EC 1.3.1.10, 1.3.1.104). Catalysed by enoyl-[acyl-carrier protein] reductase I: fabI; enoyl-[acyl-carrier protein] reductase III: fabL.
25) Tetradecanoyl-[acp] + Malonyl-[acyl-carrier protein] <=> 3-Oxohexadecanoyl-[acp]. Tetradecanoyl-[acp] + Malonyl-[acyl-carrier protein] <=> 3-Oxohexadecanoyl-[acp] + CO2 + Acyl-carrier protein (R04968, EC 2.3.1.179). Catalysed by 3-oxoacyl-[acyl-carrier-protein] synthase II: fabF.
26) 3-Oxohexadecanoyl-[acp] <=> (3R)-3-Hydroxypalmitoyl-[acyl-carrier protein]. (3R)-3-Hydroxypalmitoyl-[acyl-carrier protein] + NADP+ <=> 3-Oxohexadecanoyl-[acp] + NADPH + H+ (R04543, EC 1.1.1.100). Catalysed by 3-oxoacyl-[acyl-carrier protein] reductase: QNH23_03845, QNH23_07165, QNH23_07735, fabG, QNH23_08960, QNH23_12475, QNH23_16365, QNH23_16740.
27) (3R)-3-Hydroxypalmitoyl-[acyl-carrier protein] <=> trans-Hexadec-2-enoyl-[acp]. (3R)-3-Hydroxypalmitoyl-[acyl-carrier protein] <=> trans-Hexadec-2-enoyl-[acp] + H2O (R04544, EC 4.2.1.59). Catalysed by 3-hydroxyacyl-[acyl-carrier-protein] dehydratase: fabZ.
28) trans-Hexadec-2-enoyl-[acp] <=> Hexadecanoyl-[acp]. Hexadecanoyl-[acp] + NAD+ <=> trans-Hexadec-2-enoyl-[acp] + NADH + H+ (R04969, EC 1.3.1.9). Catalysed by enoyl-[acyl-carrier protein] reductase I: fabI; enoyl-[acyl-carrier protein] reductase II: QNH23_06225. Alternatively: Hexadecanoyl-[acp] + NADP+ <=> trans-Hexadec-2-enoyl-[acp] + NADPH + H+ (R04970, EC 1.3.1.10, 1.3.1.104). Catalysed by enoyl-[acyl-carrier protein] reductase I: fabI; enoyl-[acyl-carrier protein] reductase III: fabL.

Citrate cycle (TCA cycle, Krebs cycle) (module M00009, complete in this genome)
1) Acetyl-CoA + Oxaloacetate <=> Citrate. Citrate + CoA <=> Acetyl-CoA + H2O + Oxaloacetate (R00351, EC 2.3.3.5). Catalysed by 2-methylcitrate synthase: citZ (QNH23_02830).
2) Citrate <=> Isocitrate. Citrate <=> cis-Aconitate + H2O (R01325, EC 4.2.1.3). Catalysed by aconitate hydratase A / 2-methylisocitrate dehydratase: QNH23_04295, acnA (QNH23_07240). Then: Isocitrate <=> cis-Aconitate + H2O (R01900, EC 4.2.1.3). Catalysed by aconitate hydratase A / 2-methylisocitrate dehydratase: QNH23_04295, acnA. Alternatively: Citrate <=> Isocitrate (R01324, EC 4.2.1.3). Catalysed by aconitate hydratase A / 2-methylisocitrate dehydratase: QNH23_04295, acnA.
3) Isocitrate <=> 2-Oxoglutarate. Isocitrate + NADP+ <=> Oxalosuccinate + NADPH + H+ (R01899, EC 1.1.1.42). Catalysed by isocitrate dehydrogenase: icd (QNH23_02835). Then: Oxalosuccinate <=> 2-Oxoglutarate + CO2 (R00268, EC 1.1.1.42). Catalysed by isocitrate dehydrogenase: icd. Alternatively: Isocitrate + NADP+ <=> 2-Oxoglutarate + CO2 + NADPH + H+ (R00267, EC 1.1.1.42). Catalysed by isocitrate dehydrogenase: icd.
4) 2-Oxoglutarate + Enzyme N6-(lipoyl)lysine => [Dihydrolipoyllysine-residue succinyltransferase] S-succinyldihydrolipoyllysine. 2-Oxoglutarate + Thiamin diphosphate <=> 3-Carboxy-1-hydroxypropyl-ThPP + CO2 (R00621, EC 1.2.4.2). Catalysed by 2-oxoglutarate dehydrogenase E1 component: QNH23_07375. Then: 3-Carboxy-1-hydroxypropyl-ThPP + Enzyme N6-(lipoyl)lysine <=> [Dihydrolipoyllysine-residue succinyltransferase] S-succinyldihydrolipoyllysine + Thiamin diphosphate (R03316, EC 1.2.4.2). Catalysed by 2-oxoglutarate dehydrogenase E1 component: QNH23_07375. Alternatively: 2-Oxoglutarate + Enzyme N6-(lipoyl)lysine <=> [Dihydrolipoyllysine-residue succinyltransferase] S-succinyldihydrolipoyllysine + CO2 (R01700, EC 1.2.4.2). Catalysed by 2-oxoglutarate dehydrogenase E1 component: QNH23_07375.
5) [Dihydrolipoyllysine-residue succinyltransferase] S-succinyldihydrolipoyllysine => Succinyl-CoA + Enzyme N6-(dihydrolipoyl)lysine. Succinyl-CoA + Enzyme N6-(dihydrolipoyl)lysine <=> CoA + [Dihydrolipoyllysine-residue succinyltransferase] S-succinyldihydrolipoyllysine (R02570, EC 2.3.1.61). Catalysed by 2-oxoglutarate dehydrogenase E2 component (dihydrolipoamide succinyltransferase): odhB (QNH23_07370).
6) Enzyme N6-(dihydrolipoyl)lysine <=> Enzyme N6-(lipoyl)lysine. Enzyme N6-(dihydrolipoyl)lysine + NAD+ <=> Enzyme N6-(lipoyl)lysine + NADH + H+ (R07618, EC 1.8.1.4). Catalysed by dihydrolipoyl dehydrogenase: lpdA (QNH23_02050), lpdA (QNH23_05270), lpdA (QNH23_08785).
7) Succinyl-CoA <=> Succinate. ATP + Succinate + CoA <=> ADP + Orthophosphate + Succinyl-CoA (R00405, EC 6.2.1.5). Catalysed by succinyl-CoA synthetase alpha subunit: sucD (QNH23_08095); succinyl-CoA synthetase beta subunit: sucC (QNH23_08100).
8) Succinate <=> Fumarate. Quinone + Succinate <=> Hydroquinone + Fumarate (R02164, EC 1.3.5.1). Catalysed by succinate dehydrogenase flavoprotein subunit: sdhA (QNH23_03095); succinate dehydrogenase iron-sulfur subunit: sdhB (QNH23_03100); succinate dehydrogenase cytochrome b subunit: QNH23_03090.
9) Fumarate <=> (S)-Malate. (S)-Malate <=> Fumarate + H2O (R01082, EC 4.2.1.2). Catalysed by fumarate hydratase, class II: fumC (QNH23_09900).
10) (S)-Malate <=> Oxaloacetate. (S)-Malate + NAD+ <=> Oxaloacetate + NADH + H+ (R00342, EC 1.1.1.37). Catalysed by malate dehydrogenase: mdh (QNH23_02840). Alternatively: (S)-Malate + Quinone <=> Oxaloacetate + Hydroquinone (R00361, EC 1.1.5.4). Catalysed by malate dehydrogenase (quinone): QNH23_16410.

Tetrahydrofolate biosynthesis, GTP => THF (module M00126, complete in this genome)
1) GTP <=> Formamidopyrimidine nucleoside triphosphate. GTP + H2O <=> Formamidopyrimidine nucleoside triphosphate (R00428, EC 3.5.4.16). Catalysed by GTP cyclohydrolase IA: folE (QNH23_05765), folE (QNH23_16735).
2) Formamidopyrimidine nucleoside triphosphate <=> 2,5-Diaminopyrimidine nucleoside triphosphate. Formamidopyrimidine nucleoside triphosphate + H2O <=> 2,5-Diaminopyrimidine nucleoside triphosphate + Formate (R05046, EC 3.5.4.16). Catalysed by GTP cyclohydrolase IA: folE.
3) 2,5-Diaminopyrimidine nucleoside triphosphate <=> 2,5-Diamino-6-(5'-triphosphoryl-3',4'-trihydroxy-2'-oxopentyl)-amino-4-oxopyrimidine (R05048, EC 3.5.4.16). Catalysed by GTP cyclohydrolase IA: folE.
4) 2,5-Diamino-6-(5'-triphosphoryl-3',4'-trihydroxy-2'-oxopentyl)-amino-4-oxopyrimidine <=> 7,8-Dihydroneopterin 3'-triphosphate. 7,8-Dihydroneopterin 3'-triphosphate + H2O <=> 2,5-Diamino-6-(5'-triphosphoryl-3',4'-trihydroxy-2'-oxopentyl)-amino-4-oxopyrimidine (R04639, EC 3.5.4.16). Catalysed by GTP cyclohydrolase IA: folE.
5) 7,8-Dihydroneopterin 3'-triphosphate <=> Dihydroneopterin phosphate. Reaction R04638. No gene is listed for this step.
6) Dihydroneopterin phosphate <=> 7,8-Dihydroneopterin. Reaction R04621. No gene is listed for this step.
- Alternative to steps 5-6: 7,8-Dihydroneopterin 3'-triphosphate <=> 7,8-Dihydroneopterin. 7,8-Dihydroneopterin 3'-triphosphate + 3 H2O <=> 7,8-Dihydroneopterin + 3 Orthophosphate (R04620, EC 3.1.3.1). Catalysed by alkaline phosphatase: QNH23_03165, QNH23_17995.
7) 7,8-Dihydroneopterin <=> 6-(Hydroxymethyl)-7,8-dihydropterin. 7,8-Dihydroneopterin <=> Glycolaldehyde + 6-(Hydroxymethyl)-7,8-dihydropterin (R03504, EC 4.1.2.25). Catalysed by 7,8-dihydroneopterin aldolase/epimerase/oxygenase: folB (QNH23_15680).
8) 6-(Hydroxymethyl)-7,8-dihydropterin <=> 6-Hydroxymethyl-7,8-dihydropterin diphosphate. ATP + 6-(Hydroxymethyl)-7,8-dihydropterin <=> AMP + 6-Hydroxymethyl-7,8-dihydropterin diphosphate (R03503, EC 2.7.6.3). Catalysed by 2-amino-4-hydroxy-6-hydroxymethyldihydropteridine diphosphokinase: folK (QNH23_15675).
9) From the product of step 7: 6-(Hydroxymethyl)-7,8-dihydropterin <=> Dihydropteroate. 6-(Hydroxymethyl)-7,8-dihydropterin + 4-Aminobenzoate <=> Dihydropteroate + H2O (R03066, EC 2.5.1.15). Catalysed by dihydropteroate synthase: folP (QNH23_15685).
10) From the product of step 8: 6-Hydroxymethyl-7,8-dihydropterin diphosphate <=> Dihydropteroate. 6-Hydroxymethyl-7,8-dihydropterin diphosphate + 4-Aminobenzoate <=> Diphosphate + Dihydropteroate (R03067, EC 2.5.1.15). Catalysed by dihydropteroate synthase: folP.
11) Dihydropteroate <=> Dihydrofolate. ATP + Dihydropteroate + L-Glutamate <=> ADP + Orthophosphate + Dihydrofolate (R02237, EC 6.3.2.12, 6.3.2.17). Catalysed by dihydrofolate synthase / folylpolyglutamate synthase: QNH23_03660.
12) Dihydrofolate <=> Tetrahydrofolate. Tetrahydrofolate + NAD+ <=> Dihydrofolate + NADH + H+ (R00936, EC 1.5.1.3). Catalysed by dihydrofolate reductase: QNH23_06085. Alternatively: Tetrahydrofolate + NADP+ <=> Dihydrofolate + NADPH + H+ (R00939, EC 1.5.1.3). Catalysed by dihydrofolate reductase: QNH23_06085.

Valine/isoleucine biosynthesis, pyruvate => valine / 2-oxobutanoate => isoleucine (module M00019, complete in this genome)
1) Pyruvate <=> (S)-2-Acetolactate. (S)-2-Acetolactate + CO2 <=> 2 Pyruvate (R00226, EC 2.2.1.6). Catalysed by acetolactate synthase I/II/III large subunit: QNH23_00265, QNH23_16360, QNH23_17445, ilvB (QNH23_18035); acetolactate synthase I/III small subunit: ilvN (QNH23_18040).
2) (S)-2-Acetolactate <=> 3-Hydroxy-3-methyl-2-oxobutanoic acid (R05071, EC 1.1.1.86). Catalysed by ketol-acid reductoisomerase: ilvC (QNH23_18045).
3) 3-Hydroxy-3-methyl-2-oxobutanoic acid => (R)-2,3-Dihydroxy-3-methylbutanoate. (R)-2,3-Dihydroxy-3-methylbutanoate + NADP+ <=> 3-Hydroxy-3-methyl-2-oxobutanoic acid + NADPH + H+ (R04440, EC 1.1.1.86). Catalysed by ketol-acid reductoisomerase: ilvC.
- Alternative to steps 2-3: (S)-2-Acetolactate => (R)-2,3-Dihydroxy-3-methylbutanoate. (R)-2,3-Dihydroxy-3-methylbutanoate + NADP+ <=> (S)-2-Acetolactate + NADPH + H+ (R04439, EC 1.1.1.86). Catalysed by ketol-acid reductoisomerase: ilvC.
4) (R)-2,3-Dihydroxy-3-methylbutanoate <=> 3-Methyl-2-oxobutanoic acid. (R)-2,3-Dihydroxy-3-methylbutanoate <=> 3-Methyl-2-oxobutanoic acid + H2O (R04441, EC 4.2.1.9). Catalysed by dihydroxy-acid dehydratase: ilvD (QNH23_18030).
5) 3-Methyl-2-oxobutanoic acid <=> L-Valine. L-Valine + 2-Oxoglutarate <=> 3-Methyl-2-oxobutanoic acid + L-Glutamate (R01214, EC 2.6.1.42). Catalysed by branched-chain amino acid aminotransferase: QNH23_06880, ilvE (QNH23_18025).
6) New starting compound: 2-Oxobutanoate <=> (S)-2-Aceto-2-hydroxybutanoate. Pyruvate + 2-Oxobutanoate <=> (S)-2-Aceto-2-hydroxybutanoate + CO2 (R08648, EC 2.2.1.6). Catalysed by acetolactate synthase I/II/III large subunit: QNH23_00265, QNH23_16360, QNH23_17445, ilvB; acetolactate synthase I/III small subunit: ilvN.
7) (S)-2-Aceto-2-hydroxybutanoate <=> (R)-3-Hydroxy-3-methyl-2-oxopentanoate (R05069, EC 1.1.1.86). Catalysed by ketol-acid reductoisomerase: ilvC.
8) (R)-3-Hydroxy-3-methyl-2-oxopentanoate => (R)-2,3-Dihydroxy-3-methylpentanoate. (R)-2,3-Dihydroxy-3-methylpentanoate + NADP+ <=> (R)-3-Hydroxy-3-methyl-2-oxopentanoate + NADPH + H+ (R05068, EC 1.1.1.86). Catalysed by ketol-acid reductoisomerase: ilvC.
9) (R)-2,3-Dihydroxy-3-methylpentanoate <=> (S)-3-Methyl-2-oxopentanoic acid. (R)-2,3-Dihydroxy-3-methylpentanoate <=> (S)-3-Methyl-2-oxopentanoic acid + H2O (R05070, EC 4.2.1.9). Catalysed by dihydroxy-acid dehydratase: ilvD.
10) (S)-3-Methyl-2-oxopentanoic acid <=> L-Isoleucine. L-Isoleucine + 2-Oxoglutarate <=> (S)-3-Methyl-2-oxopentanoic acid + L-Glutamate (R02199, EC 2.6.1.42). Catalysed by branched-chain amino acid aminotransferase: QNH23_06880, ilvE.

De novo purine biosynthesis, PRPP + glutamine => IMP (module M00048, complete in this genome)
1) 5-Phospho-alpha-D-ribose 1-diphosphate + L-Glutamine <=> 5-Phosphoribosylamine. 5-Phosphoribosylamine + Diphosphate + L-Glutamate <=> L-Glutamine + 5-Phospho-alpha-D-ribose 1-diphosphate + H2O (R01072, EC 2.4.2.14). Catalysed by amidophosphoribosyltransferase: purF (QNH23_11755).
2) 5-Phosphoribosylamine <=> 5'-Phosphoribosylglycinamide. ATP + 5-Phosphoribosylamine + Glycine <=> ADP + Orthophosphate + 5'-Phosphoribosylglycinamide (R04144, EC 6.3.4.13). Catalysed by phosphoribosylamine---glycine ligase: purD (QNH23_11735).
3) 5'-Phosphoribosylglycinamide <=> 5'-Phosphoribosyl-N-formylglycinamide. 10-Formyltetrahydrofolate + 5'-Phosphoribosylglycinamide <=> Tetrahydrofolate + 5'-Phosphoribosyl-N-formylglycinamide (R04325, EC 2.1.2.2). Catalysed by phosphoribosylglycinamide formyltransferase 1: purN (QNH23_11745).
4) 5'-Phosphoribosyl-N-formylglycinamide <=> 2-(Formamido)-N1-(5'-phosphoribosyl)acetamidine. ATP + 5'-Phosphoribosyl-N-formylglycinamide + L-Glutamine + H2O <=> ADP + Orthophosphate + 2-(Formamido)-N1-(5'-phosphoribosyl)acetamidine + L-Glutamate (R04463, EC 6.3.5.3). Catalysed by phosphoribosylformylglycinamidine synthase subunit PurS: purS (QNH23_11770); phosphoribosylformylglycinamidine synthase subunit PurQ / glutaminase: purQ (QNH23_11765); phosphoribosylformylglycinamidine synthase subunit PurL: purL (QNH23_11760).
5) 2-(Formamido)-N1-(5'-phosphoribosyl)acetamidine <=> Aminoimidazole ribotide. ATP + 2-(Formamido)-N1-(5'-phosphoribosyl)acetamidine <=> ADP + Orthophosphate + Aminoimidazole ribotide (R04208, EC 6.3.3.1). Catalysed by phosphoribosylformylglycinamidine cyclo-ligase: purM (QNH23_11750).
6) Aminoimidazole ribotide <=> 5-Carboxyamino-1-(5-phospho-D-ribosyl)imidazole. ATP + Aminoimidazole ribotide + HCO3- <=> ADP + Orthophosphate + 5-Carboxyamino-1-(5-phospho-D-ribosyl)imidazole (R07404, EC 6.3.4.18). Catalysed by 5-(carboxyamino)imidazole ribonucleotide synthase: purK (QNH23_11780).
7) 5-Carboxyamino-1-(5-phospho-D-ribosyl)imidazole <=> 1-(5-Phospho-D-ribosyl)-5-amino-4-imidazolecarboxylate (R07405, EC 5.4.99.18). Catalysed by 5-(carboxyamino)imidazole ribonucleotide mutase: purE (QNH23_11785).
8) 1-(5-Phospho-D-ribosyl)-5-amino-4-imidazolecarboxylate <=> 1-(5'-Phosphoribosyl)-5-amino-4-(N-succinocarboxamide)-imidazole. ATP + 1-(5-Phospho-D-ribosyl)-5-amino-4-imidazolecarboxylate + L-Aspartate <=> ADP + Orthophosphate + 1-(5'-Phosphoribosyl)-5-amino-4-(N-succinocarboxamide)-imidazole (R04591, EC 6.3.2.6). Catalysed by phosphoribosylaminoimidazole-succinocarboxamide synthase: QNH23_17405.
9) 1-(5'-Phosphoribosyl)-5-amino-4-(N-succinocarboxamide)-imidazole <=> 1-(5'-Phosphoribosyl)-5-amino-4-imidazolecarboxamide. 1-(5'-Phosphoribosyl)-5-amino-4-(N-succinocarboxamide)-imidazole <=> Fumarate + 1-(5'-Phosphoribosyl)-5-amino-4-imidazolecarboxamide (R04559, EC 4.3.2.2). Catalysed by adenylosuccinate lyase: purB (QNH23_11775).
10) 1-(5'-Phosphoribosyl)-5-amino-4-imidazolecarboxamide <=> 1-(5'-Phosphoribosyl)-5-formamido-4-imidazolecarboxamide. 10-Formyltetrahydrofolate + 1-(5'-Phosphoribosyl)-5-amino-4-imidazolecarboxamide <=> Tetrahydrofolate + 1-(5'-Phosphoribosyl)-5-formamido-4-imidazolecarboxamide (R04560, EC 2.1.2.3). Catalysed by phosphoribosylaminoimidazolecarboxamide formyltransferase / IMP cyclohydrolase: purH (QNH23_11740).
11) 1-(5'-Phosphoribosyl)-5-formamido-4-imidazolecarboxamide <=> IMP. IMP + H2O <=> 1-(5'-Phosphoribosyl)-5-formamido-4-imidazolecarboxamide (R01127, EC 3.5.4.10). Catalysed by phosphoribosylaminoimidazolecarboxamide formyltransferase / IMP cyclohydrolase: purH.

Methionine biosynthesis, aspartate => homoserine => methionine (module M00017, complete in this genome)
1) L-Aspartate <=> 4-Phospho-L-aspartate. ATP + L-Aspartate <=> ADP + 4-Phospho-L-aspartate (R00480, EC 2.7.2.4). Catalysed by aspartate kinase: QNH23_03080, dapG (QNH23_07780).
2) 4-Phospho-L-aspartate <=> L-Aspartate 4-semialdehyde. L-Aspartate 4-semialdehyde + Orthophosphate + NADP+ <=> 4-Phospho-L-aspartate + NADPH + H+ (R02291, EC 1.2.1.11). Catalysed by aspartate-semialdehyde dehydrogenase: asd (QNH23_07785).
3) L-Aspartate 4-semialdehyde <=> L-Homoserine. L-Homoserine + NAD+ <=> L-Aspartate 4-semialdehyde + NADH + H+ (R01773, EC 1.1.1.3). Catalysed by homoserine dehydrogenase: QNH23_10865. Alternatively: L-Homoserine + NADP+ <=> L-Aspartate 4-semialdehyde + NADPH + H+ (R01775, EC 1.1.1.3). Catalysed by homoserine dehydrogenase: QNH23_10865.
4) L-Homoserine <=> O-Succinyl-L-homoserine. Succinyl-CoA + L-Homoserine <=> CoA + O-Succinyl-L-homoserine (R01777, EC 2.3.1.46). Catalysed by homoserine O-succinyltransferase/O-acetyltransferase: metA (QNH23_06830).
5) O-Succinyl-L-homoserine <=> L-Cystathionine. O-Succinyl-L-homoserine + L-Cysteine <=> L-Cystathionine + Succinate (R03260, EC 2.5.1.48). Catalysed by cystathionine gamma-synthase: QNH23_17335.
6) From the product of step 3: L-Homoserine <=> O-Phospho-L-homoserine. ATP + L-Homoserine <=> ADP + O-Phospho-L-homoserine (R01771, EC 2.7.1.39). Catalysed by homoserine kinase: thrB (QNH23_10875).
7) O-Phospho-L-homoserine <=> L-Cystathionine. Reaction R13363. No gene is listed for this step.
8) L-Cystathionine <=> L-Homocysteine. L-Cystathionine + H2O <=> L-Homocysteine + Ammonia + Pyruvate (R01286, EC 4.4.1.13). Catalysed by cysteine-S-conjugate beta-lyase: QNH23_01645.
9) L-Homocysteine <=> L-Methionine. 5-Methyltetrahydrofolate + L-Homocysteine <=> Tetrahydrofolate + L-Methionine (R00946, EC 2.1.1.13). Catalysed by methionine synthase / methylenetetrahydrofolate reductase (NADH): QNH23_17340. Alternatively: 5-Methyltetrahydropteroyltri-L-glutamate + L-Homocysteine <=> Tetrahydropteroyltri-L-glutamate + L-Methionine (R04405, EC 2.1.1.14). Catalysed by 5-methyltetrahydropteroyltriglutamate--homocysteine methyltransferase: QNH23_12590, metE (QNH23_17345).

Gluconeogenesis, oxaloacetate => fructose-6P (module M00003, complete in this genome)
1) Oxaloacetate <=> Phosphoenolpyruvate. ATP + Oxaloacetate <=> ADP + Phosphoenolpyruvate + CO2 (R00341, EC 4.1.1.49). Catalysed by phosphoenolpyruvate carboxykinase (ATP): pckA (QNH23_02095).
2) Phosphoenolpyruvate <=> 2-Phospho-D-glycerate. 2-Phospho-D-glycerate <=> Phosphoenolpyruvate + H2O (R00658, EC 4.2.1.11). Catalysed by enolase 1/2/3: eno (QNH23_01090).
3) 2-Phospho-D-glycerate <=> 3-Phospho-D-glycerate (R01518, EC 5.4.2.12). Catalysed by 2,3-bisphosphoglycerate-independent phosphoglycerate mutase: gpmI (QNH23_01085).
4) 3-Phospho-D-glycerate <=> 3-Phospho-D-glyceroyl phosphate. ATP + 3-Phospho-D-glycerate <=> ADP + 3-Phospho-D-glyceroyl phosphate (R01512, EC 2.7.2.3). Catalysed by phosphoglycerate kinase: QNH23_01070.
5) 3-Phospho-D-glyceroyl phosphate <=> D-Glyceraldehyde 3-phosphate. D-Glyceraldehyde 3-phosphate + Orthophosphate + NAD+ <=> 3-Phospho-D-glyceroyl phosphate + NADH + H+ (R01061, EC 1.2.1.12, 1.2.1.59). Catalysed by glyceraldehyde 3-phosphate dehydrogenase (phosphorylating): gap (QNH23_01065); glyceraldehyde-3-phosphate dehydrogenase (NAD(P)+) (phosphorylating): QNH23_02890. Alternatively: D-Glyceraldehyde 3-phosphate + Orthophosphate + NADP+ <=> 3-Phospho-D-glyceroyl phosphate + NADPH + H+ (R01063, EC 1.2.1.59). Catalysed by glyceraldehyde-3-phosphate dehydrogenase (NAD(P)+) (phosphorylating): QNH23_02890.
6) D-Glyceraldehyde 3-phosphate <=> Glycerone phosphate (R01015, EC 5.3.1.1). Catalysed by triosephosphate isomerase (TIM): tpiA (QNH23_01080), QNH23_14020.
7) Glycerone phosphate + D-Glyceraldehyde 3-phosphate <=> D-Fructose 1,6-bisphosphate. D-Fructose 1,6-bisphosphate <=> Glycerone phosphate + D-Glyceraldehyde 3-phosphate (R01068, EC 4.1.2.13). Catalysed by fructose-bisphosphate aldolase, class II: QNH23_14025, fba (QNH23_17775).
8) D-Fructose 1,6-bisphosphate <=> D-Fructose 6-phosphate. D-Fructose 1,6-bisphosphate + H2O <=> D-Fructose 6-phosphate + Orthophosphate (R00762, EC 3.1.3.11). Catalysed by fructose-1,6-bisphosphatase II: glpX (QNH23_17790).

Menaquinone biosynthesis, chorismate (+ polyprenyl-PP) => menaquinol (module M00116, complete in this genome)
1) Chorismate <=> Isochorismate (R01717, EC 5.4.4.2). Catalysed by menaquinone-specific isochorismate synthase: QNH23_01860.
2) Isochorismate <=> 2-Succinyl-5-enolpyruvyl-6-hydroxy-3-cyclohexene-1-carboxylate. Isochorismate + 2-Oxoglutarate <=> 2-Succinyl-5-enolpyruvyl-6-hydroxy-3-cyclohexene-1-carboxylate + CO2 (R08165, EC 2.2.1.9). Catalysed by 2-succinyl-5-enolpyruvyl-6-hydroxy-3-cyclohexene-1-carboxylate synthase: menD (QNH23_01865).
3) 2-Succinyl-5-enolpyruvyl-6-hydroxy-3-cyclohexene-1-carboxylate <=> (1R,6R)-6-Hydroxy-2-succinylcyclohexa-2,4-diene-1-carboxylate. 2-Succinyl-5-enolpyruvyl-6-hydroxy-3-cyclohexene-1-carboxylate <=> (1R,6R)-6-Hydroxy-2-succinylcyclohexa-2,4-diene-1-carboxylate + Pyruvate (R08166, EC 4.2.99.20). Catalysed by 2-succinyl-6-hydroxy-2,4-cyclohexadiene-1-carboxylate synthase: menH (QNH23_01870).
4) (1R,6R)-6-Hydroxy-2-succinylcyclohexa-2,4-diene-1-carboxylate <=> 2-Succinylbenzoate. 2-Succinylbenzoate + H2O <=> (1R,6R)-6-Hydroxy-2-succinylcyclohexa-2,4-diene-1-carboxylate (R04031, EC 4.2.1.113). Catalysed by o-succinylbenzoate synthase: menC (QNH23_18135), menC (QNH23_18320), menC (QNH23_18380).
5) 2-Succinylbenzoate <=> 2-Succinylbenzoyl-CoA. ATP + 2-Succinylbenzoate + CoA <=> AMP + Diphosphate + 2-Succinylbenzoyl-CoA (R04030, EC 6.2.1.26). Catalysed by o-succinylbenzoate---CoA ligase: QNH23_01880.
